Glycolysis and Gluconeogenesis in an organism or community that the file does not name
Subsystem of 2016_04_11_model (PriceLab/metnetsViz), a genome-scale metabolic model of an organism or community that the file does not name. It holds 12 reactions and 12 genes.

- 2-Phospho-D-glycerate <=> H2O + Phosphoenolpyruvate in the cytosol. 2-Phospho-D-glycerate hydro-lyase (EC 4.2.1.11), encoded by mmp0396.
- ATP + Pyruvate <=> ADP + Phosphoenolpyruvate in the cytosol. ATP:pyruvate O2-phosphotransferase (EC 2.7.1.40), encoded by mmp1605.
- D-glucose-6-phosphate <=> D-fructose-6-phosphate in the cytosol. D-Glucose-6-phosphate ketol-isomerase (EC 5.3.1.9), encoded by mmp1295.
- beta-D-Glucose 6-phosphate <=> D-fructose-6-phosphate in the cytosol. beta-D-Glucose 6-phosphate ketol-isomerase (EC 5.3.1.9), encoded by mmp1295.
- H2O + D-fructose-1,6-bisphosphate <=> H+ + Phosphate + D-fructose-6-phosphate in the cytosol. D-Fructose-1,6-bisphosphate 1-phosphohydrolase (EC 3.1.3.11), encoded by mmp0317.
- D-fructose-1,6-bisphosphate <=> Glycerone-phosphate + Glyceraldehyde3-phosphate in the cytosol. D-Fructose-1,6-bisphosphate D-glyceraldehyde-3-phosphate-lyase (EC 4.1.2.13), encoded by mmp0293.
- H2O + Glyceraldehyde3-phosphate + Oxidizedferredoxin => 3 H+ + 3-Phosphoglycerate + Reducedferredoxin in the cytosol. D-glyceraldehyde-3-phosphate:ferredoxin oxidoreductase (EC 1.2.7.6), encoded by mmp0945.
- 2-Phospho-D-glycerate <=> 3-Phosphoglycerate in the cytosol. 2-Phospho-D-glycerate 2,3-phosphomutase (EC 5.4.2.1, 5.4.2.4), encoded by mmp0598 or mmp1439 or mmp0112.
- H+ + ATP + 3-Phosphoglycerate <=> ADP + 1,3-Bisphospho-D-glycerate in the cytosol. ATP:3-phospho-D-glycerate 1-phosphotransferase (EC 2.7.2.3), encoded by mmp1532.
- NADPH + 1,3-Bisphospho-D-glycerate => NADP + Phosphate + Glyceraldehyde3-phosphate in the cytosol. D-Glyceraldehyde-3-phosphate:NADP+ oxidoreductase(phosphorylating) (EC 1.2.1.12, 1.2.1.13, 1.2.1.59), encoded by mmp0325.
- H2O + ATP + Pyruvate => H+ + Phosphate + Phosphoenolpyruvate + AMP in the cytosol. ATP:pyruvate,water phosphotransferase (EC 2.7.9.2), encoded by mmp1094.
- D-glucose-6-phosphate <=> beta-D-Glucose 6-phosphate in the cytosol. alpha-D-Glucose 6-phosphate ketol-isomerase (EC 5.1.3.15, 5.3.1.9), encoded by mmp1295.